Biosynthesis of amino acids - Corynebacterium poyangense
KEGG pathway cpoy01230
Organism: Corynebacterium poyangense (Prokaryotes > Bacteria > Actinomycetota > Corynebacterium)
Derived from the reference map by orthology, which does not show that the pathway is active here.
Class: Pathway map

This map presents a modular architecture of the biosynthesis pathways of twenty amino acids, which may be viewed as consisting of the core part and its extensions. The core part is the KEGG module for conversion of three-carbon compounds from glyceraldehyde-3P to pyruvate, together with the pathways around serine and glycine. This KEGG module is the most conserved one in the KEGG MODULE database and is found in almost all the completely sequenced genomes. The extensions are the pathways containing the reaction modules RM001, RM033, RM032, and RM002 for biosynthesis of branched-chain amino acids (left) and basic amino acids (bottom), and the pathways for biosynthesis of histidine and aromatic amino acids (top right). It is interesting to note that the so-called essential amino acids that cannot be synthesized in human and other organisms generally appear in these extensions. Furthermore, the bottom extension of basic amino acids appears to be most divergent containing multiple pathways for lysine biosynthesis and multiple gene sets for arginine biosynthesis.

Valine/isoleucine biosynthesis, pyruvate => valine / 2-oxobutanoate => isoleucine (module M00019, complete in this genome)
(1) Pyruvate => (S)-2-Acetolactate. (S)-2-Acetolactate + CO2 <=> 2 Pyruvate (R00226, EC 2.2.1.6). Catalysed by acetolactate synthase I/II/III large subunit: GP475_05150, GP475_08550, GP475_11195; acetolactate synthase I/III small subunit: ilvN (GP475_05155).
(2) (S)-2-Acetolactate <=> 3-Hydroxy-3-methyl-2-oxobutanoic acid (R05071, EC 1.1.1.86). Catalysed by ketol-acid reductoisomerase: ilvC (GP475_05160).
(3) 3-Hydroxy-3-methyl-2-oxobutanoic acid => (R)-2,3-Dihydroxy-3-methylbutanoate. (R)-2,3-Dihydroxy-3-methylbutanoate + NADP+ <=> 3-Hydroxy-3-methyl-2-oxobutanoic acid + NADPH + H+ (R04440, EC 1.1.1.86). Catalysed by ketol-acid reductoisomerase: ilvC.
- Alternative to steps 2-3: (S)-2-Acetolactate => (R)-2,3-Dihydroxy-3-methylbutanoate. (R)-2,3-Dihydroxy-3-methylbutanoate + NADP+ <=> (S)-2-Acetolactate + NADPH + H+ (R04439, EC 1.1.1.86). Catalysed by ketol-acid reductoisomerase: ilvC.
(4) (R)-2,3-Dihydroxy-3-methylbutanoate => 3-Methyl-2-oxobutanoic acid. (R)-2,3-Dihydroxy-3-methylbutanoate <=> 3-Methyl-2-oxobutanoic acid + H2O (R04441, EC 4.2.1.9). Catalysed by dihydroxy-acid dehydratase: ilvD (GP475_05135).
(5) 3-Methyl-2-oxobutanoic acid <=> L-Valine. L-Valine + 2-Oxoglutarate <=> 3-Methyl-2-oxobutanoic acid + L-Glutamate (R01214, EC 2.6.1.42). Catalysed by branched-chain amino acid aminotransferase: GP475_08010.
(6) New starting compound: 2-Oxobutanoate => (S)-2-Aceto-2-hydroxybutanoate. Pyruvate + 2-Oxobutanoate <=> (S)-2-Aceto-2-hydroxybutanoate + CO2 (R08648, EC 2.2.1.6). Catalysed by acetolactate synthase I/II/III large subunit: GP475_05150, GP475_08550, GP475_11195; acetolactate synthase I/III small subunit: ilvN.
(7) (S)-2-Aceto-2-hydroxybutanoate <=> (R)-3-Hydroxy-3-methyl-2-oxopentanoate (R05069, EC 1.1.1.86). Catalysed by ketol-acid reductoisomerase: ilvC.
(8) (R)-3-Hydroxy-3-methyl-2-oxopentanoate => (R)-2,3-Dihydroxy-3-methylpentanoate. (R)-2,3-Dihydroxy-3-methylpentanoate + NADP+ <=> (R)-3-Hydroxy-3-methyl-2-oxopentanoate + NADPH + H+ (R05068, EC 1.1.1.86). Catalysed by ketol-acid reductoisomerase: ilvC.
(9) (R)-2,3-Dihydroxy-3-methylpentanoate => (S)-3-Methyl-2-oxopentanoic acid. (R)-2,3-Dihydroxy-3-methylpentanoate <=> (S)-3-Methyl-2-oxopentanoic acid + H2O (R05070, EC 4.2.1.9). Catalysed by dihydroxy-acid dehydratase: ilvD.
(10) (S)-3-Methyl-2-oxopentanoic acid <=> L-Isoleucine. L-Isoleucine + 2-Oxoglutarate <=> (S)-3-Methyl-2-oxopentanoic acid + L-Glutamate (R02199, EC 2.6.1.42). Catalysed by branched-chain amino acid aminotransferase: GP475_08010.

Lysine biosynthesis, succinyl-DAP pathway, aspartate => lysine (module M00016, complete in this genome)
(1) L-Aspartate => 4-Phospho-L-aspartate. ATP + L-Aspartate <=> ADP + 4-Phospho-L-aspartate (R00480, EC 2.7.2.4). Catalysed by aspartate kinase: GP475_01370.
(2) 4-Phospho-L-aspartate => L-Aspartate 4-semialdehyde. L-Aspartate 4-semialdehyde + Orthophosphate + NADP+ <=> 4-Phospho-L-aspartate + NADPH + H+ (R02291, EC 1.2.1.11). Catalysed by aspartate-semialdehyde dehydrogenase: GP475_01375.
(3) L-Aspartate 4-semialdehyde => (2S,4S)-4-Hydroxy-2,3,4,5-tetrahydrodipicolinate. L-Aspartate 4-semialdehyde + Pyruvate <=> (2S,4S)-4-Hydroxy-2,3,4,5-tetrahydrodipicolinate + H2O (R10147, EC 4.3.3.7). Catalysed by 4-hydroxy-tetrahydrodipicolinate synthase: GP475_00355, dapA (GP475_07065).
(4) (2S,4S)-4-Hydroxy-2,3,4,5-tetrahydrodipicolinate => 2,3,4,5-Tetrahydrodipicolinate. 2,3,4,5-Tetrahydrodipicolinate + NAD+ + H2O <=> (2S,4S)-4-Hydroxy-2,3,4,5-tetrahydrodipicolinate + NADH + H+ (R04198, EC 1.17.1.8). Catalysed by 4-hydroxy-tetrahydrodipicolinate reductase: GP475_07075. Alternatively: 2,3,4,5-Tetrahydrodipicolinate + NADP+ + H2O <=> (2S,4S)-4-Hydroxy-2,3,4,5-tetrahydrodipicolinate + NADPH + H+ (R04199, EC 1.17.1.8). Catalysed by 4-hydroxy-tetrahydrodipicolinate reductase: GP475_07075.
(5) 2,3,4,5-Tetrahydrodipicolinate => N-Succinyl-2-L-amino-6-oxoheptanedioate. Succinyl-CoA + 2,3,4,5-Tetrahydrodipicolinate + H2O <=> CoA + N-Succinyl-2-L-amino-6-oxoheptanedioate (R04365, EC 2.3.1.117). Catalysed by 2,3,4,5-tetrahydropyridine-2,6-dicarboxylate N-succinyltransferase: dapD (GP475_04530), GP475_04540.
(6) N-Succinyl-2-L-amino-6-oxoheptanedioate => N-Succinyl-LL-2,6-diaminoheptanedioate. N-Succinyl-LL-2,6-diaminoheptanedioate + 2-Oxoglutarate <=> N-Succinyl-2-L-amino-6-oxoheptanedioate + L-Glutamate (R04475, EC 2.6.1.17). Catalysed by acetylornithine/N-succinyldiaminopimelate aminotransferase: GP475_05510; N-succinyldiaminopimelate aminotransferase: GP475_03605.
(7) N-Succinyl-LL-2,6-diaminoheptanedioate => LL-2,6-Diaminoheptanedioate. N-Succinyl-LL-2,6-diaminoheptanedioate + H2O <=> Succinate + LL-2,6-Diaminoheptanedioate (R02734, EC 3.5.1.18). Catalysed by succinyl-diaminopimelate desuccinylase: GP475_04545.
(8) LL-2,6-Diaminoheptanedioate <=> meso-2,6-Diaminoheptanedioate (R02735, EC 5.1.1.7). Catalysed by diaminopimelate epimerase: GP475_06940.
(9) meso-2,6-Diaminoheptanedioate => L-Lysine. meso-2,6-Diaminoheptanedioate <=> L-Lysine + CO2 (R00451, EC 4.1.1.20). Catalysed by diaminopimelate decarboxylase: lysA (GP475_04800).

Methionine biosynthesis, aspartate => homoserine => methionine (module M00017, complete in this genome)
(1) L-Aspartate => 4-Phospho-L-aspartate. Reaction R00480 (GP475_01370), as in step 1 of module M00016.
(2) 4-Phospho-L-aspartate => L-Aspartate 4-semialdehyde. Reaction R02291 (GP475_01375), as in step 2 of module M00016.
(3) L-Aspartate 4-semialdehyde => L-Homoserine. L-Homoserine + NAD+ <=> L-Aspartate 4-semialdehyde + NADH + H+ (R01773, EC 1.1.1.3). Catalysed by homoserine dehydrogenase: GP475_04805. Alternatively: L-Homoserine + NADP+ <=> L-Aspartate 4-semialdehyde + NADPH + H+ (R01775, EC 1.1.1.3). Catalysed by homoserine dehydrogenase: GP475_04805.
(4) L-Homoserine => O-Succinyl-L-homoserine. Succinyl-CoA + L-Homoserine <=> CoA + O-Succinyl-L-homoserine (R01777, EC 2.3.1.46). Catalysed by homoserine O-acetyltransferase/O-succinyltransferase: GP475_02880.
(5) O-Succinyl-L-homoserine => L-Cystathionine. O-Succinyl-L-homoserine + L-Cysteine <=> L-Cystathionine + Succinate (R03260, EC 2.5.1.48). Catalysed by cystathionine gamma-synthase: GP475_09525.
(6) From the product of step 3: L-Homoserine => O-Phospho-L-homoserine. ATP + L-Homoserine <=> ADP + O-Phospho-L-homoserine (R01771, EC 2.7.1.39). Catalysed by homoserine kinase: GP475_04810.
(7) O-Phospho-L-homoserine => L-Cystathionine. Reaction R13363. No gene is listed for this step.
(8) L-Cystathionine => L-Homocysteine. L-Cystathionine + H2O <=> L-Homocysteine + Ammonia + Pyruvate (R01286, EC 4.4.1.13). Catalysed by cysteine-S-conjugate beta-lyase: GP475_08405.
(9) L-Homocysteine => L-Methionine. 5-Methyltetrahydropteroyltri-L-glutamate + L-Homocysteine <=> Tetrahydropteroyltri-L-glutamate + L-Methionine (R04405, EC 2.1.1.14). Catalysed by 5-methyltetrahydropteroyltriglutamate--homocysteine methyltransferase: metE (GP475_06090), GP475_07730.

Histidine biosynthesis, PRPP => histidine (module M00026, complete in this genome)
(1) 5-Phospho-alpha-D-ribose 1-diphosphate => 1-(5-Phospho-D-ribosyl)-ATP. 1-(5-Phospho-D-ribosyl)-ATP + Diphosphate <=> ATP + 5-Phospho-alpha-D-ribose 1-diphosphate (R01071, EC 2.4.2.17). Catalysed by ATP phosphoribosyltransferase: GP475_05940.
(2) 1-(5-Phospho-D-ribosyl)-ATP => Phosphoribosyl-AMP. 1-(5-Phospho-D-ribosyl)-ATP + H2O <=> Phosphoribosyl-AMP + Diphosphate (R04035, EC 3.6.1.31). Catalysed by phosphoribosyl-ATP pyrophosphohydrolase: GP475_05945.
(3) Phosphoribosyl-AMP => 5-(5-Phospho-D-ribosylaminoformimino)-1-(5-phosphoribosyl)-imidazole-4-carboxamide. Phosphoribosyl-AMP + H2O <=> 5-(5-Phospho-D-ribosylaminoformimino)-1-(5-phosphoribosyl)-imidazole-4-carboxamide (R04037, EC 3.5.4.19). Catalysed by phosphoribosyl-AMP cyclohydrolase: hisI (GP475_07565).
(4) 5-(5-Phospho-D-ribosylaminoformimino)-1-(5-phosphoribosyl)-imidazole-4-carboxamide <=> N-(5'-Phospho-D-1'-ribulosylformimino)-5-amino-1-(5''-phospho-D-ribosyl)-4-imidazolecarboxamide (R04640, EC 5.3.1.16). Catalysed by phosphoribosyl isomerase A: priA (GP475_07580).
(5) N-(5'-Phospho-D-1'-ribulosylformimino)-5-amino-1-(5''-phospho-D-ribosyl)-4-imidazolecarboxamide => D-erythro-1-(Imidazol-4-yl)glycerol 3-phosphate. N-(5'-Phospho-D-1'-ribulosylformimino)-5-amino-1-(5''-phospho-D-ribosyl)-4-imidazolecarboxamide + L-Glutamine <=> D-erythro-1-(Imidazol-4-yl)glycerol 3-phosphate + 1-(5'-Phosphoribosyl)-5-amino-4-imidazolecarboxamide + L-Glutamate (R04558, EC 4.3.2.10). Catalysed by imidazole glycerol-phosphate synthase subunit HisF: hisF (GP475_07570); imidazole glycerol-phosphate synthase subunit HisH: hisH (GP475_07585).
(6) D-erythro-1-(Imidazol-4-yl)glycerol 3-phosphate => 3-(Imidazol-4-yl)-2-oxopropyl phosphate. D-erythro-1-(Imidazol-4-yl)glycerol 3-phosphate <=> 3-(Imidazol-4-yl)-2-oxopropyl phosphate + H2O (R03457, EC 4.2.1.19). Catalysed by imidazoleglycerol-phosphate dehydratase: hisB (GP475_07645).
(7) 3-(Imidazol-4-yl)-2-oxopropyl phosphate => L-Histidinol phosphate. L-Histidinol phosphate + 2-Oxoglutarate <=> 3-(Imidazol-4-yl)-2-oxopropyl phosphate + L-Glutamate (R03243, EC 2.6.1.9). Catalysed by histidinol-phosphate aminotransferase: hisC (GP475_00955), hisC (GP475_01010), GP475_07650.
(8) L-Histidinol phosphate => L-Histidinol. L-Histidinol phosphate + H2O <=> L-Histidinol + Orthophosphate (R03013, EC 3.1.3.15). Catalysed by histidinol-phosphatase: hisN (GP475_03510).
(9) L-Histidinol => L-Histidinal. L-Histidinol + NAD+ <=> L-Histidinal + NADH + H+ (R03012, EC 1.1.1.23). Catalysed by histidinol dehydrogenase: hisD (GP475_07655).
(10) L-Histidinal => L-Histidine. L-Histidinal + H2O + NAD+ <=> L-Histidine + NADH + H+ (R01163, EC 1.1.1.23). Catalysed by histidinol dehydrogenase: hisD.

Shikimate pathway, phosphoenolpyruvate + erythrose-4P => chorismate (module M00022, complete in this genome)
(1) Phosphoenolpyruvate + D-Erythrose 4-phosphate => 2-Dehydro-3-deoxy-D-arabino-heptonate 7-phosphate. Phosphoenolpyruvate + D-Erythrose 4-phosphate + H2O <=> 2-Dehydro-3-deoxy-D-arabino-heptonate 7-phosphate + Orthophosphate (R01826, EC 2.5.1.54). Catalysed by 3-deoxy-7-phosphoheptulonate synthase: GP475_07920.
(2) 2-Dehydro-3-deoxy-D-arabino-heptonate 7-phosphate => 3-Dehydroquinate. 2-Dehydro-3-deoxy-D-arabino-heptonate 7-phosphate <=> 3-Dehydroquinate + Orthophosphate (R03083, EC 4.2.3.4). Catalysed by 3-dehydroquinate synthase: GP475_06370.
(3) 3-Dehydroquinate => 3-Dehydroshikimate. 3-Dehydroquinate <=> 3-Dehydroshikimate + H2O (R03084, EC 4.2.1.10). Catalysed by 3-dehydroquinate dehydratase II: aroQ (GP475_06365).
(4) 3-Dehydroshikimate => Shikimate. Reaction R02413. No gene is listed for this step.
(5) Shikimate => Shikimate 3-phosphate. ATP + Shikimate <=> ADP + Shikimate 3-phosphate (R02412, EC 2.7.1.71). Catalysed by shikimate kinase: GP475_06375.
(6) Shikimate 3-phosphate => 5-O-(1-Carboxyvinyl)-3-phosphoshikimate. Phosphoenolpyruvate + Shikimate 3-phosphate <=> Orthophosphate + 5-O-(1-Carboxyvinyl)-3-phosphoshikimate (R03460, EC 2.5.1.19). Catalysed by 3-phosphoshikimate 1-carboxyvinyltransferase: aroA (GP475_03300).
(7) 5-O-(1-Carboxyvinyl)-3-phosphoshikimate => Chorismate. 5-O-(1-Carboxyvinyl)-3-phosphoshikimate <=> Chorismate + Orthophosphate (R01714, EC 4.2.3.5). Catalysed by chorismate synthase: aroC (GP475_06380).

Tryptophan biosynthesis, chorismate => tryptophan (module M00023, complete in this genome)
(1) Chorismate => Anthranilate. Chorismate + Ammonia <=> Anthranilate + Pyruvate + H2O (R00985, EC 4.1.3.27). Catalysed by anthranilate synthase component I: GP475_12200; anthranilate synthase component II: GP475_12205. Alternatively: Chorismate + L-Glutamine <=> Anthranilate + Pyruvate + L-Glutamate (R00986, EC 4.1.3.27). Catalysed by anthranilate synthase component I: GP475_12200; anthranilate synthase component II: GP475_12205.
(2) Anthranilate => N-(5-Phospho-D-ribosyl)anthranilate. N-(5-Phospho-D-ribosyl)anthranilate + Diphosphate <=> Anthranilate + 5-Phospho-alpha-D-ribose 1-diphosphate (R01073, EC 2.4.2.18). Catalysed by anthranilate phosphoribosyltransferase: trpD (GP475_12210).
(3) N-(5-Phospho-D-ribosyl)anthranilate <=> 1-(2-Carboxyphenylamino)-1-deoxy-D-ribulose 5-phosphate (R03509, EC 5.3.1.24). Catalysed by indole-3-glycerol phosphate synthase / phosphoribosylanthranilate isomerase: trpCF (GP475_12215); phosphoribosyl isomerase A: priA.
(4) 1-(2-Carboxyphenylamino)-1-deoxy-D-ribulose 5-phosphate => Indoleglycerol phosphate. 1-(2-Carboxyphenylamino)-1-deoxy-D-ribulose 5-phosphate <=> Indoleglycerol phosphate + CO2 + H2O (R03508, EC 4.1.1.48). Catalysed by indole-3-glycerol phosphate synthase / phosphoribosylanthranilate isomerase: trpCF.
(5) Indoleglycerol phosphate => L-Tryptophan. L-Serine + Indoleglycerol phosphate <=> L-Tryptophan + D-Glyceraldehyde 3-phosphate + H2O (R02722, EC 4.2.1.20). Catalysed by tryptophan synthase alpha chain: trpA (GP475_12225); tryptophan synthase beta chain: trpB (GP475_12220).

Glycolysis, core module involving three-carbon compounds (module M00002, complete in this genome)
(1) Glycerone phosphate <=> D-Glyceraldehyde 3-phosphate. D-Glyceraldehyde 3-phosphate <=> Glycerone phosphate (R01015, EC 5.3.1.1). Catalysed by triosephosphate isomerase (TIM): GP475_06205.
(2) D-Glyceraldehyde 3-phosphate <=> 3-Phospho-D-glyceroyl phosphate. D-Glyceraldehyde 3-phosphate + Orthophosphate + NAD+ <=> 3-Phospho-D-glyceroyl phosphate + NADH + H+ (R01061, EC 1.2.1.12). Catalysed by glyceraldehyde 3-phosphate dehydrogenase (phosphorylating): GP475_04075, gap (GP475_06215).
(3) 3-Phospho-D-glyceroyl phosphate <=> 3-Phospho-D-glycerate. ATP + 3-Phospho-D-glycerate <=> ADP + 3-Phospho-D-glyceroyl phosphate (R01512, EC 2.7.2.3). Catalysed by phosphoglycerate kinase: pgk (GP475_06210).
(4) 3-Phospho-D-glycerate <=> 2-Phospho-D-glycerate. 2-Phospho-D-glycerate <=> 3-Phospho-D-glycerate (R01518, EC 5.4.2.11). Catalysed by 2,3-bisphosphoglycerate-dependent phosphoglycerate mutase: GP475_01845.
(5) 2-Phospho-D-glycerate <=> Phosphoenolpyruvate. 2-Phospho-D-glycerate <=> Phosphoenolpyruvate + H2O (R00658, EC 4.2.1.11). Catalysed by enolase 1/2/3: GP475_04175.
(6) Phosphoenolpyruvate => Pyruvate. ATP + Pyruvate <=> ADP + Phosphoenolpyruvate (R00200, EC 2.7.1.40). Catalysed by pyruvate kinase: pyk (GP475_07545).

Ornithine biosynthesis, glutamate => ornithine (module M00028, complete in this genome)
(1) L-Glutamate => N-Acetyl-L-glutamate. Acetyl-CoA + L-Glutamate <=> CoA + N-Acetyl-L-glutamate (R00259, EC 2.3.1.1). Catalysed by glutamate N-acetyltransferase / amino-acid N-acetyltransferase: argJ (GP475_05500); N-acetylglutamate synthase: GP475_10940.
(2) N-Acetyl-L-glutamate => N-Acetyl-L-glutamate 5-phosphate. ATP + N-Acetyl-L-glutamate <=> ADP + N-Acetyl-L-glutamate 5-phosphate (R02649, EC 2.7.2.8). Catalysed by acetylglutamate kinase: argB (GP475_05505).
(3) N-Acetyl-L-glutamate 5-phosphate => N-Acetyl-L-glutamate 5-semialdehyde. N-Acetyl-L-glutamate 5-semialdehyde + Orthophosphate + NADP+ <=> N-Acetyl-L-glutamate 5-phosphate + NADPH + H+ (R03443, EC 1.2.1.38). Catalysed by N-acetyl-gamma-glutamyl-phosphate reductase: GP475_05495.
(4) N-Acetyl-L-glutamate 5-semialdehyde => N-Acetylornithine. N-Acetylornithine + 2-Oxoglutarate <=> N-Acetyl-L-glutamate 5-semialdehyde + L-Glutamate (R02283, EC 2.6.1.11). Catalysed by acetylornithine/N-succinyldiaminopimelate aminotransferase: GP475_05510.
(5) N-Acetylornithine => L-Ornithine. N-Acetylornithine + L-Glutamate <=> L-Ornithine + N-Acetyl-L-glutamate (R02282, EC 2.3.1.35). Catalysed by glutamate N-acetyltransferase / amino-acid N-acetyltransferase: argJ.

Pentose phosphate pathway, non-oxidative phase, fructose-6P => ribose-5P (module M00007, complete in this genome)
(1) D-Fructose 6-phosphate + D-Glyceraldehyde 3-phosphate <=> D-Erythrose 4-phosphate + D-Xylulose 5-phosphate (R01067, EC 2.2.1.1). Catalysed by transketolase: GP475_06170.
(2) D-Erythrose 4-phosphate + D-Fructose 6-phosphate <=> Sedoheptulose 7-phosphate + D-Glyceraldehyde 3-phosphate. Sedoheptulose 7-phosphate + D-Glyceraldehyde 3-phosphate <=> D-Erythrose 4-phosphate + D-Fructose 6-phosphate (R08575, EC 2.2.1.2). Catalysed by transaldolase: tal (GP475_06175).
(3) Sedoheptulose 7-phosphate + D-Glyceraldehyde 3-phosphate <=> D-Ribose 5-phosphate + D-Xylulose 5-phosphate (R01641, EC 2.2.1.1). Catalysed by transketolase: GP475_06170.
(4) D-Xylulose 5-phosphate <=> D-Ribulose 5-phosphate. D-Ribulose 5-phosphate <=> D-Xylulose 5-phosphate (R01529, EC 5.1.3.1). Catalysed by ribulose-phosphate 3-epimerase: rpe (GP475_06265).
(5) D-Ribulose 5-phosphate <=> D-Ribose 5-phosphate. D-Ribose 5-phosphate <=> D-Ribulose 5-phosphate (R01056, EC 5.3.1.6). Catalysed by ribose 5-phosphate isomerase B: GP475_09450.

Serine biosynthesis, glycerate-3P => serine (module M00020, complete in this genome)
(1) 3-Phospho-D-glycerate <=> 3-Phosphonooxypyruvate. 3-Phospho-D-glycerate + NAD+ <=> 3-Phosphonooxypyruvate + NADH + H+ (R01513, EC 1.1.1.95). Catalysed by D-3-phosphoglycerate dehydrogenase / 2-oxoglutarate reductase: GP475_05175.
(2) 3-Phosphonooxypyruvate <=> O-Phospho-L-serine. O-Phospho-L-serine + 2-Oxoglutarate <=> 3-Phosphonooxypyruvate + L-Glutamate (R04173, EC 2.6.1.52). Catalysed by phosphoserine aminotransferase: serC (GP475_03660).
(3) O-Phospho-L-serine => L-Serine. O-Phospho-L-serine + H2O <=> L-Serine + Orthophosphate (R00582, EC 3.1.3.3). Catalysed by phosphoserine phosphatase: serB (GP475_09830).

Citrate cycle, first carbon oxidation, oxaloacetate => 2-oxoglutarate (module M00010, complete in this genome)
(1) Oxaloacetate + Acetyl-CoA => Citrate. Citrate + CoA <=> Acetyl-CoA + H2O + Oxaloacetate (R00351, EC 2.3.3.1, 2.3.3.5). Catalysed by citrate synthase: GP475_03665; 2-methylcitrate synthase: GP475_02980.
(2) Citrate => Isocitrate. Citrate <=> cis-Aconitate + H2O (R01325, EC 4.2.1.3). Catalysed by aconitate hydratase A / 2-methylisocitrate dehydratase: acnA (GP475_06055). Then: Isocitrate <=> cis-Aconitate + H2O (R01900, EC 4.2.1.3). Catalysed by aconitate hydratase A / 2-methylisocitrate dehydratase: acnA. Alternatively: Citrate <=> Isocitrate (R01324, EC 4.2.1.3). Catalysed by aconitate hydratase A / 2-methylisocitrate dehydratase: acnA.
(3) Isocitrate => 2-Oxoglutarate. Isocitrate + NADP+ <=> Oxalosuccinate + NADPH + H+ (R01899, EC 1.1.1.42). Catalysed by isocitrate dehydrogenase: GP475_02890. Then: Oxalosuccinate <=> 2-Oxoglutarate + CO2 (R00268, EC 1.1.1.42). Catalysed by isocitrate dehydrogenase: GP475_02890. Alternatively: Isocitrate + NADP+ <=> 2-Oxoglutarate + CO2 + NADPH + H+ (R00267, EC 1.1.1.42). Catalysed by isocitrate dehydrogenase: GP475_02890.

Proline biosynthesis, glutamate => proline (module M00015, complete in this genome)
(1) L-Glutamate => L-Glutamyl 5-phosphate. ATP + L-Glutamate <=> ADP + L-Glutamyl 5-phosphate (R00239, EC 2.7.2.11). Catalysed by glutamate 5-kinase: GP475_09120.
(2) L-Glutamyl 5-phosphate => L-Glutamate 5-semialdehyde. L-Glutamate 5-semialdehyde + Orthophosphate + NADP+ <=> L-Glutamyl 5-phosphate + NADPH + H+ (R03313, EC 1.2.1.41). Catalysed by glutamate-5-semialdehyde dehydrogenase: GP475_09090.
(3) L-Glutamate 5-semialdehyde => (S)-1-Pyrroline-5-carboxylate. L-Glutamate 5-semialdehyde <=> (S)-1-Pyrroline-5-carboxylate + H2O (R03314). Non-enzymatic.
(4) (S)-1-Pyrroline-5-carboxylate => L-Proline. L-Proline + NADP+ <=> (S)-1-Pyrroline-5-carboxylate + NADPH + H+ (R01251, EC 1.5.1.2). Catalysed by pyrroline-5-carboxylate reductase: proC (GP475_01875).

Arginine biosynthesis, ornithine => arginine (module M00844, complete in this genome)
(1) Carbamoyl phosphate + L-Ornithine => L-Citrulline. Carbamoyl phosphate + L-Ornithine <=> Orthophosphate + L-Citrulline (R01398, EC 2.1.3.3). Catalysed by ornithine carbamoyltransferase: argF (GP475_05515).
(2) L-Citrulline + L-Aspartate => N-(L-Arginino)succinate. ATP + L-Citrulline + L-Aspartate <=> AMP + Diphosphate + N-(L-Arginino)succinate (R01954, EC 6.3.4.5). Catalysed by argininosuccinate synthase: GP475_05525.
(3) N-(L-Arginino)succinate => L-Arginine + Fumarate. N-(L-Arginino)succinate <=> Fumarate + L-Arginine (R01086, EC 4.3.2.1). Catalysed by argininosuccinate lyase: argH (GP475_05530).

Cysteine biosynthesis, serine => cysteine (module M00021, complete in this genome)
(1) L-Serine => O-Acetyl-L-serine. L-Serine + Acetyl-CoA <=> O-Acetyl-L-serine + CoA (R00586, EC 2.3.1.30). Catalysed by serine O-acetyltransferase: cysE (GP475_10015).
(2) O-Acetyl-L-serine + Hydrogen sulfide => L-Cysteine. O-Acetyl-L-serine + Hydrogen sulfide <=> L-Cysteine + Acetate (R00897, EC 2.5.1.47). Catalysed by cysteine synthase: cysK (GP475_10010).

Phenylalanine biosynthesis, chorismate => phenylpyruvate => phenylalanine (module M00024, partly present)
(1) Chorismate <=> Prephenate (R01715, EC 5.4.99.5). Catalysed by chorismate mutase: GP475_03750.
(2) Prephenate => Phenylpyruvate. Prephenate <=> Phenylpyruvate + H2O + CO2 (R01373, EC 4.2.1.51). Catalysed by prephenate dehydratase: pheA (GP475_11840).
(3) Phenylpyruvate => L-Phenylalanine. L-Phenylalanine + 2-Oxoglutarate <=> Phenylpyruvate + L-Glutamate (R00694, EC 2.6.1.9). Catalysed by histidinol-phosphate aminotransferase: hisC, GP475_07650.

Tyrosine biosynthesis, chorismate => HPP => tyrosine (module M00025, partly present)
(1) Chorismate => Prephenate. Reaction R01715 (GP475_03750), as in step 1 of module M00024.
(2) Prephenate => 3-(4-Hydroxyphenyl)pyruvate. Prephenate + NAD+ <=> 3-(4-Hydroxyphenyl)pyruvate + CO2 + NADH + H+ (R01728, EC 1.3.1.12). Catalysed by prephenate dehydrogenase: GP475_01095.
(3) 3-(4-Hydroxyphenyl)pyruvate => L-Tyrosine. L-Tyrosine + 2-Oxoglutarate <=> 3-(4-Hydroxyphenyl)pyruvate + L-Glutamate (R00734, EC 2.6.1.9). Catalysed by histidinol-phosphate aminotransferase: hisC, GP475_07650.

Isoleucine biosynthesis, pyruvate => 2-oxobutanoate (module M00535, partly present)
(1) Pyruvate => (R)-2-Methylmalate. Reaction R07399. No gene is listed for this step.
(2) (R)-2-Methylmalate => 2-Methylmaleate. (R)-2-Methylmalate <=> 2-Methylmaleate + H2O (R03896, EC 4.2.1.35). Catalysed by 3-isopropylmalate/(R)-2-methylmalate dehydratase large subunit: leuC (GP475_05305); 3-isopropylmalate/(R)-2-methylmalate dehydratase small subunit: leuD (GP475_05310).
(3) 2-Methylmaleate => D-erythro-3-Methylmalate. 2-Methylmaleate + H2O <=> D-erythro-3-Methylmalate (R03898, EC 4.2.1.35). Catalysed by 3-isopropylmalate/(R)-2-methylmalate dehydratase large subunit: leuC; 3-isopropylmalate/(R)-2-methylmalate dehydratase small subunit: leuD.
(4) D-erythro-3-Methylmalate => 2-Oxobutanoate. 2-Oxobutanoate + CO2 + NADH + H+ <=> D-erythro-3-Methylmalate + NAD+ (R00994, EC 1.1.1.85). Catalysed by 3-isopropylmalate dehydrogenase: GP475_05190.

Formaldehyde assimilation, ribulose monophosphate pathway (module M00345, partly present)
(1) D-Ribulose 5-phosphate + Formaldehyde <=> D-arabino-Hex-3-ulose 6-phosphate. Reaction R05338. No gene is listed for this step.
(2) D-arabino-Hex-3-ulose 6-phosphate <=> D-Fructose 6-phosphate. Reaction R05339. No gene is listed for this step.
(3) D-Fructose 6-phosphate <=> D-Fructose 1,6-bisphosphate. ATP + D-Fructose 6-phosphate <=> ADP + D-Fructose 1,6-bisphosphate (R00756, EC 2.7.1.11). Catalysed by ATP-dependent phosphofructokinase / diphosphate-dependent phosphofructokinase: GP475_05075.
(4) D-Fructose 1,6-bisphosphate <=> D-Glyceraldehyde 3-phosphate. D-Fructose 1,6-bisphosphate <=> Glycerone phosphate + D-Glyceraldehyde 3-phosphate (R01068, EC 4.1.2.13). Catalysed by fructose-bisphosphate aldolase, class I: GP475_11190; fructose-bisphosphate aldolase, class II: fbaA (GP475_11100).

Further reactions
- L-Threonine => 2-Oxobutanoate. L-Threonine <=> 2-Oxobutanoate + Ammonia (R00996, EC 4.3.1.19). Catalysed by threonine dehydratase: ilvA (GP475_07720).
- L-Methionine => S-Adenosyl-L-methionine. Orthophosphate + Diphosphate + S-Adenosyl-L-methionine <=> ATP + L-Methionine + H2O (R00177, EC 2.5.1.6). Catalysed by S-adenosylmethionine synthetase: GP475_06295.
- S-Adenosyl-L-homocysteine => S-Ribosyl-L-homocysteine. S-Adenosyl-L-homocysteine + H2O <=> S-Ribosyl-L-homocysteine + Adenine (R00194, EC 3.2.2.9). Catalysed by adenosylhomocysteine nucleosidase: GP475_01690.
- O-Phospho-L-homoserine => L-Threonine. O-Phospho-L-homoserine + H2O <=> L-Threonine + Orthophosphate (R01466, EC 4.2.3.1). Catalysed by threonine synthase: GP475_08105.
- L-Arogenate => L-Phenylalanine. L-Arogenate <=> L-Phenylalanine + H2O + CO2 (R00691, EC 4.2.1.51). Catalysed by prephenate dehydratase: pheA.
- D-Ribose 5-phosphate => 5-Phospho-alpha-D-ribose 1-diphosphate. ATP + D-Ribose 5-phosphate <=> AMP + 5-Phospho-alpha-D-ribose 1-diphosphate (R01049, EC 2.7.6.1). Catalysed by ribose-phosphate pyrophosphokinase: GP475_04135.
- Pyruvate => Oxaloacetate. ATP + Pyruvate + HCO3- <=> ADP + Orthophosphate + Oxaloacetate (R00344, EC 6.4.1.1). Catalysed by pyruvate carboxylase: GP475_02985.
- 3-Methyl-2-oxobutanoic acid => alpha-Isopropylmalate. alpha-Isopropylmalate + CoA <=> Acetyl-CoA + 3-Methyl-2-oxobutanoic acid + H2O (R01213, EC 2.3.3.13). Catalysed by 2-isopropylmalate synthase: leuA (GP475_01360).
- alpha-Isopropylmalate => (2R,3S)-3-Isopropylmalate. (2R,3S)-3-Isopropylmalate <=> alpha-Isopropylmalate (R10170, EC 4.2.1.33). Catalysed by 3-isopropylmalate/(R)-2-methylmalate dehydratase large subunit: leuC; 3-isopropylmalate/(R)-2-methylmalate dehydratase small subunit: leuD.
- (2R,3S)-3-Isopropylmalate => 4-Methyl-2-oxopentanoate. (2R,3S)-3-Isopropylmalate + NAD+ <=> 4-Methyl-2-oxopentanoate + CO2 + NADH + H+ (R10052, EC 1.1.1.85). Catalysed by 3-isopropylmalate dehydrogenase: GP475_05190.
- L-Aspartate => L-Asparagine. ATP + L-Aspartate + L-Glutamine + H2O <=> AMP + Diphosphate + L-Asparagine + L-Glutamate (R00578, EC 6.3.5.4). Catalysed by asparagine synthase (glutamine-hydrolysing): asnB (GP475_07990).
- L-Glutamate => L-Glutamine. ATP + L-Glutamate + Ammonia <=> ADP + Orthophosphate + L-Glutamine (R00253, EC 6.3.1.2). Catalysed by glutamine synthetase: glnA (GP475_08065), glnA (GP475_08130).
- L-Glutamine => L-Glutamate. 2 L-Glutamate + NADP+ <=> L-Glutamine + 2-Oxoglutarate + NADPH + H+ (R00114, EC 1.4.1.13). Catalysed by glutamate synthase (NADPH) large chain: gltB (GP475_00855); glutamate synthase (NADPH) small chain: gltD (GP475_00860).
- Glycine <=> L-Serine. 5,10-Methylenetetrahydrofolate + Glycine + H2O <=> Tetrahydrofolate + L-Serine (R00945, EC 2.1.2.1). Catalysed by glycine hydroxymethyltransferase: GP475_04270.
- L-Serine => Pyruvate. L-Serine <=> Pyruvate + Ammonia (R00220, EC 4.3.1.17, 4.3.1.19). Catalysed by L-serine dehydratase: GP475_06450; threonine dehydratase: ilvA.
- 2-Oxoglutarate <=> L-Glutamate. L-Alanine + 2-Oxoglutarate <=> Pyruvate + L-Glutamate (R00258, EC 2.6.1.2). Catalysed by alanine-synthesizing transaminase: GP475_11270.
- (S)-1-Pyrroline-5-carboxylate => L-Proline. L-Proline + NAD+ <=> (S)-1-Pyrroline-5-carboxylate + NADH + H+ (R01248, EC 1.5.1.2). Catalysed by pyrroline-5-carboxylate reductase: proC.
- O-Phospho-L-serine => L-Cysteine. O-Phospho-L-serine + Hydrogen sulfide <=> L-Cysteine + Orthophosphate (R07274, EC 2.5.1.47). Catalysed by cysteine synthase: cysK.
- L-Histidinol => L-Histidine. L-Histidinol + 2 NAD+ + H2O <=> L-Histidine + 2 NADH + 2 H+ (R01158, EC 1.1.1.23). Catalysed by histidinol dehydrogenase: hisD.
- L-Leucine <=> 4-Methyl-2-oxopentanoate. L-Leucine + 2-Oxoglutarate <=> 4-Methyl-2-oxopentanoate + L-Glutamate (R01090, EC 2.6.1.42). Catalysed by branched-chain amino acid aminotransferase: GP475_08010.

Modules complete in this genome
- Valine/isoleucine biosynthesis, pyruvate => valine / 2-oxobutanoate => isoleucine (M00019)
- Serine biosynthesis, glycerate-3P => serine (M00020)
- Cysteine biosynthesis, serine => cysteine (M00021)
- Shikimate pathway, phosphoenolpyruvate + erythrose-4P => chorismate (M00022)
- Tryptophan biosynthesis, chorismate => tryptophan (M00023)
- Histidine biosynthesis, PRPP => histidine (M00026)
- Ornithine biosynthesis, glutamate => ornithine (M00028)
- Citrate cycle, first carbon oxidation, oxaloacetate => 2-oxoglutarate (M00010)
- Glycolysis, core module involving three-carbon compounds (M00002)
- PRPP biosynthesis, ribose-5P => PRPP (M00005)
- Pentose phosphate pathway, non-oxidative phase, fructose-6P => ribose-5P (M00007)
- Proline biosynthesis, glutamate => proline (M00015)
- Lysine biosynthesis, succinyl-DAP pathway, aspartate => lysine (M00016)
- Methionine biosynthesis, aspartate => homoserine => methionine (M00017)
- Threonine biosynthesis, aspartate => homoserine => threonine (M00018)
- Isoleucine biosynthesis, threonine => 2-oxobutanoate => isoleucine (M00570)
- Leucine biosynthesis, 2-oxoisovalerate => 2-oxoisocaproate (M00432)
- Arginine biosynthesis, ornithine => arginine (M00844)
